One subsystem of AGORA 1.03 Pseudomonas putida F1, a genome-scale metabolic model of Pseudomonas putida F1: 18 reactions and 5 genes.

1. Hydrolysis of L-alanyl-L-aspartate
   L-alanyl-L-aspartate + H2O <-> L-alanine + L-aspartate(1-)  (cytosol)
   Genes: (g.1033.peg.3593 or g.1033.peg.1838 or g.1033.peg.3335) or g.1033.peg.446 or g.1033.peg.3850

2. Hydrolysis of L-alanyl-L-glutamine
   L-alanyl-L-glutamine + H2O <-> L-alanine + L-glutamine  (cytosol)
   Genes: (g.1033.peg.3593 or g.1033.peg.3335 or g.1033.peg.1838) or g.1033.peg.446 or g.1033.peg.3850

3. Hydrolysis of L-alanyl-L-glutamate
   L-alanyl-L-glutamate + H2O <-> L-alanine + L-glutamate(1-)  (cytosol)
   Genes: (g.1033.peg.3593 or g.1033.peg.1838 or g.1033.peg.3335) or g.1033.peg.446 or g.1033.peg.3850

4. Hydrolysis of L-alanylglycine
   L-alanylglycine + H2O <-> L-alanine + Glycine  (cytosol)
   Genes: (g.1033.peg.3593 or g.1033.peg.1838 or g.1033.peg.3335) or g.1033.peg.446 or g.1033.peg.3850

5. Hydrolysis of L-alanyl-L-histidine
   L-alanyl-L-histidine + H2O <-> L-alanine + L-histidine  (cytosol)
   Genes: (g.1033.peg.3593 or g.1033.peg.3335 or g.1033.peg.1838) or g.1033.peg.446 or g.1033.peg.3850

6. Hydrolysis of L-alanyl-L-leucine
   L-alanyl-L-leucine + H2O <-> L-alanine + L-leucine  (cytosol)
   Genes: (g.1033.peg.3335 or g.1033.peg.1838 or g.1033.peg.3593) or g.1033.peg.446 or g.1033.peg.3850

7. Hydrolysis of L-alanyl-L-threonine
   L-alanyl-L-threonine + H2O <-> L-alanine + L-threonine  (cytosol)
   Genes: (g.1033.peg.3335 or g.1033.peg.1838 or g.1033.peg.3593) or g.1033.peg.446 or g.1033.peg.3850

8. Hydrolysis of L-methionyl-L-alanine
   H2O + L-methionyl-L-alanine <-> L-alanine + L-methionine  (cytosol)
   Genes: (g.1033.peg.3335 or g.1033.peg.1838 or g.1033.peg.3593) or g.1033.peg.446 or g.1033.peg.3850

9. Hydrolysis of Glycyl-L-methionine
   Glycyl-L-methionine + H2O <-> Glycine + L-methionine  (cytosol)
   Genes: (g.1033.peg.1838 or g.1033.peg.3335 or g.1033.peg.3593) or g.1033.peg.446 or g.1033.peg.3850

10. Hydrolysis of Glycyl-L-asparagine
   Glycyl-L-asparagine + H2O <-> L-asparagine + Glycine  (cytosol)
   Genes: (g.1033.peg.3593 or g.1033.peg.1838 or g.1033.peg.3335) or g.1033.peg.446 or g.1033.peg.3850

11. Hydrolysis of Glycyl-L-aspartate
   Glycyl-L-aspartate + H2O <-> L-aspartate(1-) + Glycine  (cytosol)
   Genes: (g.1033.peg.1838 or g.1033.peg.3335 or g.1033.peg.3593) or g.1033.peg.446 or g.1033.peg.3850

12. Hydrolysis of Glycyl-L-glutamine
   Glycyl-L-glutamine + H2O <-> L-glutamine + Glycine  (cytosol)
   Genes: (g.1033.peg.1838 or g.1033.peg.3335 or g.1033.peg.3593) or g.1033.peg.446 or g.1033.peg.3850

13. Hydrolysis of Glycyl-L-glutamate
   Glycyl-L-glutamate + H2O <-> L-glutamate(1-) + Glycine  (cytosol)
   Genes: (g.1033.peg.3593 or g.1033.peg.1838 or g.1033.peg.3335) or g.1033.peg.446 or g.1033.peg.3850

14. Hydrolysis of Glycylleucine, EC 3.4.11.2
   Glycylleucine + H2O <-> Glycine + L-leucine  (cytosol)
   Genes: (g.1033.peg.3335 or g.1033.peg.1838 or g.1033.peg.3593) or g.1033.peg.446 or g.1033.peg.3850

15. Hydrolysis of Glycylphenylalanine, EC 3.4.11.2, 3.4.13
   Glycylphenylalanine + H2O <-> Glycine + L-phenylalanine  (cytosol)
   Genes: (g.1033.peg.3593 or g.1033.peg.3335 or g.1033.peg.1838) or g.1033.peg.446 or g.1033.peg.3850

16. Hydrolysis of Prolylglycine, EC 3.4.13.18
   Glycylproline + H2O <-> Glycine + L-proline  (cytosol)
   Genes: (g.1033.peg.3335 or g.1033.peg.1838 or g.1033.peg.3593) or g.1033.peg.446 or g.1033.peg.3850

17. Hydrolysis of Glycyl-L-tyrosine
   Glycyl-L-tyrosine + H2O <-> Glycine + L-tyrosine  (cytosol)
   Genes: (g.1033.peg.1838 or g.1033.peg.3335 or g.1033.peg.3593) or g.1033.peg.446 or g.1033.peg.3850

18. Gly-Cys aminopeptidase
   Gly-Cys + H2O -> L-cysteine + Glycine  (cytosol)
   Genes: (g.1033.peg.3593 or g.1033.peg.1838 or g.1033.peg.3335) or g.1033.peg.446 or g.1033.peg.3850

Genes: g.1033.peg.3593, g.1033.peg.1838, g.1033.peg.3335, g.1033.peg.446, g.1033.peg.3850

Subsystem: Peptide metabolism